RA10 (SystemsBioinformatics/pub-data): gallate degradation III (anaerobic)
Organism: Pseudomonas putida KT2440
4 reactions and 4 genes.

1. phosphotransacetylase;phosphate acetyltransferase, EC 2.3.1.8
   acetyl-CoA + phosphate <=> acetyl phosphate + CoA  (system)
   Genes: PP_0774

2. acetate kinase, EC 2.7.2.1
   acetate + ATP <=> acetyl phosphate + ADP  (system)
   Genes: PP_1457

3. (S)-3-hydroxybutanoyl-CoA hydro-lyase (crotonoyl-CoA-forming);3-hydroxybutyryl-CoA dehydratase;crotonase;(S)-3-hydroxybutanoyl-CoA hydratase;crotonyl-CoA hydratase, EC 4.2.1.150
   (S)-3-hydroxybutanoyl-CoA <=> crotonyl-CoA + H2O  (system)
   Genes: PP_3726

4. butyryl-CoA dehydrogenase;butanoyl-CoA dehydrogenase, EC 1.3.8.1
   crotonyl-CoA + ETF-Reduced => butanoyl-CoA + ETF-Oxidized + H+  (system)
   Genes: PP_3725
   Evidence: PMID 13130521, 13319294, 13130522, 7601336